Galactose metabolism in Atopobium sp. UBA2090
Subsystem of 1946066.0 (lanl/friendlyNets), a genome-scale metabolic model of Atopobium sp. UBA2090. It holds 11 reactions and 28 genes.
The model file names no subsystems; reactions are grouped by the subsystem or pathway that their identifiers have in BiGG, VMH, KEGG or MetaCyc, so a group may be only a fragment of its pathway.

1. UDPglucose 4-epimerase, EC 5.1.3.2
   UDP-glucose <-> UDP-galactose  (cytosol)
   Genes: QUC03882.1

2. UDP-D-galactopyranose furanomutase, EC 5.4.99.9
   UDP-galactose <-> UDP-D-galacto-1,4-furanose  (cytosol)
   Genes: QUC02345.1

3. UDPglucose:alpha-D-galactose-1-phosphate uridylyltransferase, EC 2.7.7.12
   UDP-glucose + D-Galactose 1-phosphate <-> UDP-galactose + Glucose-1-phosphate  (cytosol)
   Genes: QUC04790.1

4. sucrose glucohydrolase, EC 3.2.1.10, 3.2.1.20, 3.2.1.48
   Sucrose + H2O -> D-Glucose + D-Fructose  (cytosol)
   Genes: QUC04637.1

5. Protein-N(pai)-phosphohistidine:sugar N(pai)-phosphotransferase, EC 2.7.1.69
   Dulcose + Protein N-pros-phosphohistidine <-> Galactitol 1-phosphate + Protein histidine  (cytosol)
   Genes: QUC03645.1 or QUC04295.1 or QUC04403.1 or QUC03842.1 or QUC03399.1 or QUC04298.1 or QUC03357.1 or QUC04402.1 or QUC03841.1 or QUC03254.1 or QUC03398.1 or QUC03760.1 or QUC03644.1 or QUC03253.1 or QUC04849.1 or QUC03643.1 or QUC03844.1

6. Galactitol-1-phosphate:NAD oxidoreductase, EC 1.1.1.-, 1.1.1.251
   NAD + Galactitol 1-phosphate <-> NADH + H+ + D-Tagatose 6-phosphate  (cytosol)
   Genes: QUC03840.1

7. ATP:D-tagatose-6-phosphate 1-phosphotransferase, EC 2.7.1.11, 2.7.1.144, 2.7.1.56
   D-Tagatose 6-phosphate + ATP -> D-Tagatose 1,6-biphosphate + ADP + H+  (cytosol)
   Genes: QUC03846.1

8. D-tagatose 1,6-bisphosphate D-glyceraldehyde-3-phosphate-lyase (glycerone-phosphate-forming), EC 4.1.2.40
   D-Tagatose 1,6-biphosphate <-> Glycerone-phosphate + Glyceraldehyde3-phosphate  (cytosol)
   Genes: QUC04857.1 or QUC03251.1 or QUC04877.1

9. N-Acetyl-D-galactosamine 6-phosphate amidohydrolase, EC 3.5.1.25
   N-Acetyl-D-galactosamine 6-phosphate + H2O <-> D-Galactosamine 6-phosphate + Acetate  (cytosol)
   Genes: QUC04863.1

10. ATP:D-galactose 1-phosphotransferase, EC 2.7.1.6
   ATP + Galactose -> ADP + H+ + D-Galactose 1-phosphate  (cytosol)
   Genes: QUC04791.1

11. UTP:alpha-D-galactose-1-phosphate uridylyltransferase, EC 2.7.7.10
   D-Galactose 1-phosphate + UTP -> PPi + UDP-galactose  (cytosol)
   Genes: QUC04790.1

Genes: QUC03846.1, QUC03882.1, QUC04857.1, QUC03251.1, QUC04877.1, QUC04637.1, QUC02345.1, QUC03645.1, QUC04295.1, QUC04403.1, QUC03842.1, QUC03399.1, QUC04298.1, QUC03357.1, QUC04402.1, QUC03841.1, QUC03254.1, QUC03398.1, QUC03760.1, QUC03644.1, QUC03253.1, QUC04849.1, QUC03643.1, QUC03844.1, QUC03840.1, QUC04790.1, QUC04863.1, QUC04791.1